Path2Models BMID000000140849: Isoquinoline alkaloid biosynthesis
Organism: Alicyclobacillus acidocaldarius (strain Tc-4-1)
2 reactions and 3 genes.
The model assigns no subsystems; reactions are grouped by the KEGG pathway of their KEGG reaction, so a group may be only a fragment of its pathway. Arrows are two-way because the pipeline did not curate directions.

1. L-tyrosine:2-oxoglutarate aminotransferase (MNXR32524_i), EC 2.6.1.1, 2.6.1.5, 2.6.1.57, 2.6.1.9
   2-oxoglutarate + L-tyrosine zwitterion <-> 3-(4-hydroxyphenyl)pyruvate + L-glutamate  (intracellular)
   Genes: TC41_3138 or TC41_0823 or TC41_1966

2. L-Tyrosine:oxygen oxidoreductase (deaminating) (MNXR14134_i), EC 1.4.3.2
   H(+) + H2O + dioxygen + L-tyrosine zwitterion <-> H(+) + NH4(+) + 3-(4-hydroxyphenyl)pyruvate + hydrogen peroxide  (intracellular)
   Genes: TC41_0823 or TC41_1966 or TC41_3138